# Mismatch repair - Spiroplasma mirum ATCC 29335
KEGG pathway smir03430
Organism: Spiroplasma mirum ATCC 29335 (Prokaryotes > Bacteria > Mycoplasmatota > Spiroplasma)
Genes are placed on KEGG's reference pathway by orthology. The organism may not use every step.
Class: Genetic Information Processing > Replication and repair

DNA mismatch repair (MMR) is a highly conserved biological pathway that plays a key role in maintaining genomic stability. MMR corrects DNA mismatches generated during DNA replication, thereby preventing mutations from becoming permanent in dividing cells. MMR also suppresses homologous recombination and was recently shown to play a role in DNA damage signaling. Defects in MMR are associated with genome-wide instability, predisposition to certain types of cancer including HNPCC, resistance to certain chemotherapeutic agents, and abnormalities in meiosis and sterility in mammalian systems. The Escherichia coli MMR pathway has been extensively studied and is well characterized. In E. coli, the mismatch-activated MutS-MutL-ATP complex licenses MutH to incise the nearest unmethylated GATC sequence. UvrD and an exonuclease generate a gap. This gap is filled by pol III and DNA ligase. The GATC sites are then methylated by Dam. Several human MMR proteins have been identified based on their homology to E. coli MMR proteins. These include human homologs of MutS and MutL. Although E. coli MutS and MutL proteins are homodimers, human MutS and MutL homologs are heterodimers. The role of hemimethylated dGATC sites as a signal for strand discrimination is not conserved from E. coli to human. Human MMR is presumed to be nick-directed in vivo, and is thought to discriminate daughter and template strands using a strand-specific nick.

Genes
- uvrD (SMM_0308): putative ATP-dependent DNA helicase [K03657; EC 5.6.2.4]
- xseA (SMM_0527): putative exodeoxyribonuclease VII large subunit [K03601; EC 3.1.11.6]
- xseB (SMM_0528): putative exodeoxyribonuclease VII small subunit [K03602; EC 3.1.11.6]
- SMM_0594: putative single-strand binding protein SSB [K03111]
- SMM_0033: putative single-strand DNA-binding protein [K03111]
- dnaE (SMM_0942): DNA polymerase III DnaE [K02337; EC 2.7.7.7]
- polC (SMM_0822): DNA polymerase III alpha subunit [K03763; EC 2.7.7.7]
- dnaN (SMM_0002): DNA polymerase III beta subunit [K02338; EC 2.7.7.7]
- dnaX (SMM_0007): DNA polymerase III gamma/tau subunits [K02343; EC 2.7.7.7]
- SMM_0135: hypothetical protein [K02340; EC 2.7.7.7]
- holB (SMM_0010): putative DNA polymerase III delta' subunit [K02341; EC 2.7.7.7]
- SMM_1074: DNA ligase [K01972; EC 6.5.1.2]
